# Biosynthesis of secondary metabolites - Neisseria gonorrhoeae NCCP11945 (part 2 of 2)
KEGG pathway ngk01110
Organism: Neisseria gonorrhoeae NCCP11945 (Prokaryotes > Bacteria > Betaproteobacteria > Neisseria)
Derived from the reference map by orthology, which does not show that the pathway is active here.

## Further reactions
* Acetyl-CoA + Oxaloacetate <=> Citrate. Citrate + CoA <=> Acetyl-CoA + H2O + Oxaloacetate (R00351, EC 2.3.3.1, 2.3.3.5). Catalysed by citrate synthase: NGK_0881; 2-methylcitrate synthase: NGK_1813.
* Citrate <=> cis-Aconitate. Citrate <=> cis-Aconitate + H2O (R01325, EC 4.2.1.3). Catalysed by aconitate hydratase 2 / 2-methylisocitrate dehydratase: NGK_0278.
* cis-Aconitate <=> Isocitrate. Isocitrate <=> cis-Aconitate + H2O (R01900, EC 4.2.1.3). Catalysed by aconitate hydratase 2 / 2-methylisocitrate dehydratase: NGK_0278.
* Prephenate <=> L-Arogenate. Oxaloacetate + L-Arogenate <=> L-Aspartate + Prephenate (R01731, EC 2.6.1.57). Catalysed by aromatic-amino-acid transaminase: NGK_1554.
* L-Arogenate <=> L-Phenylalanine. L-Arogenate <=> L-Phenylalanine + H2O + CO2 (R00691, EC 4.2.1.51). Catalysed by chorismate mutase / prephenate dehydratase: NGK_1792.
* L-Glutamate + L-Cysteine => gamma-L-Glutamyl-L-cysteine. ATP + L-Glutamate + L-Cysteine <=> ADP + Orthophosphate + gamma-L-Glutamyl-L-cysteine (R00894, EC 6.3.2.2). Catalysed by glutamate---cysteine ligase: NGK_1226.
* trans,trans-Farnesyl diphosphate <=> di-trans,poly-cis-Undecaprenyl diphosphate. trans,trans-Farnesyl diphosphate + 8 Isopentenyl diphosphate <=> di-trans,poly-cis-Undecaprenyl diphosphate + 8 Diphosphate (R06447, EC 2.5.1.31). Catalysed by undecaprenyl diphosphate synthase: NGK_2477.
* trans,trans-Farnesyl diphosphate <=> all-trans-Octaprenyl diphosphate. trans,trans-Farnesyl diphosphate + 5 Isopentenyl diphosphate <=> all-trans-Octaprenyl diphosphate + 5 Diphosphate (R09248, EC 2.5.1.90). Catalysed by octaprenyl-diphosphate synthase: NGK_2062.
* Acyl-carrier protein + Malonyl-CoA <=> Malonyl-[acyl-carrier protein]. Malonyl-CoA + Acyl-carrier protein <=> CoA + Malonyl-[acyl-carrier protein] (R01626, EC 2.3.1.39). Catalysed by [acyl-carrier-protein] S-malonyltransferase: NGK_2645.
* Acetyl-CoA <=> Malonyl-CoA. ATP + Acetyl-CoA + HCO3- <=> ADP + Orthophosphate + Malonyl-CoA (R00742, EC 6.4.1.2). Catalysed by acetyl-CoA carboxylase, biotin carboxylase subunit: NGK_0056; acetyl-CoA carboxylase carboxyl transferase subunit alpha: NGK_0989; acetyl-CoA carboxylase carboxyl transferase subunit beta: NGK_0384; acetyl-CoA carboxylase biotin carboxyl carrier protein: NGK_0057.
* Malonyl-CoA <=> Dodecanoyl-[acyl-carrier protein]. Malonyl-CoA + Acetyl-CoA <=> Dodecanoyl-[acyl-carrier protein] (R11671). Catalysed by 3-oxoacyl-[acyl-carrier protein] reductase: NGK_1582, NGK_2642; enoyl-[acyl-carrier protein] reductase I: NGK_2053; [acyl-carrier-protein] S-malonyltransferase: NGK_2645.
* L-Aspartate <=> Oxaloacetate. L-Aspartate + 2-Oxoglutarate <=> Oxaloacetate + L-Glutamate (R00355, EC 2.6.1.1). Catalysed by aspartate aminotransferase: NGK_1713.
* Pyruvate <=> Phosphoenolpyruvate. ATP + Pyruvate + H2O <=> AMP + Phosphoenolpyruvate + Orthophosphate (R00199, EC 2.7.9.2). Catalysed by pyruvate, water dikinase: NGK_0330.
* Pyruvate <=> Phosphoenolpyruvate. ATP + Pyruvate <=> ADP + Phosphoenolpyruvate (R00200, EC 2.7.1.40). Catalysed by pyruvate kinase: NGK_2378.
* Pyruvate <=> Acetyl-CoA. Pyruvate + CoA + NAD+ <=> Acetyl-CoA + CO2 + NADH + H+ (R00209, EC 1.2.1.104). Catalysed by pyruvate dehydrogenase E1 component: NGK_1359; dihydrolipoyl dehydrogenase: NGK_0874, NGK_0885, NGK_1362; pyruvate dehydrogenase E2 component (dihydrolipoyllysine-residue acetyltransferase): NGK_1360.
* 4-Coumarate <=> 4-Hydroxystyrene. 4-Coumarate <=> 4-Hydroxystyrene + CO2 (R02952, EC 4.1.1.102). Catalysed by flavin prenyltransferase: NGK_2616.
* L-Tyrosine <=> 3-(4-Hydroxyphenyl)pyruvate. L-Tyrosine + 2-Oxoglutarate <=> 3-(4-Hydroxyphenyl)pyruvate + L-Glutamate (R00734, EC 2.6.1.1, 2.6.1.57, 2.6.1.9). Catalysed by aspartate aminotransferase: NGK_1713; histidinol-phosphate aminotransferase: NGK_0266; aromatic-amino-acid transaminase: NGK_1554.
* Dimethylallyl diphosphate <=> tRNA containing 6-isopentenyladenosine. Dimethylallyl diphosphate + tRNA adenine <=> Diphosphate + tRNA containing 6-isopentenyladenosine (R01122, EC 2.5.1.75). Catalysed by tRNA dimethylallyltransferase: NGK_0857.
* Dimethylallyl diphosphate <=> 1-Hydroxy-2-methyl-2-butenyl 4-diphosphate. Dimethylallyl diphosphate + 2 Oxidized ferredoxin + H2O <=> 1-Hydroxy-2-methyl-2-butenyl 4-diphosphate + 2 Reduced ferredoxin + 2 H+ (R08210, EC 1.17.7.4). Catalysed by 4-hydroxy-3-methylbut-2-en-1-yl diphosphate reductase: NGK_0106.
* L-Valine <=> 3-Methyl-2-oxobutanoic acid. L-Valine + Pyruvate <=> 3-Methyl-2-oxobutanoic acid + L-Alanine (R01215, EC 2.6.1.66). Catalysed by valine--pyruvate aminotransferase: NGK_0120; alanine-synthesizing transaminase: NGK_0738.
* 2-Oxoglutarate <=> Succinyl-CoA. 2-Oxoglutarate + CoA + NAD+ <=> Succinyl-CoA + CO2 + NADH + H+ (R08549, EC 1.2.1.105). Catalysed by 2-oxoglutarate dehydrogenase E1 component: NGK_0882; dihydrolipoyl dehydrogenase: NGK_0874, NGK_0885, NGK_1362; 2-oxoglutarate dehydrogenase E2 component (dihydrolipoamide succinyltransferase): NGK_0883.
* L-Glutamate <=> L-Glutamyl 5-phosphate. ATP + L-Glutamate <=> ADP + L-Glutamyl 5-phosphate (R00239, EC 2.7.2.11). Catalysed by glutamate 5-kinase: NGK_0957, NGK_0958.
* L-Glutamate <=> N-Acetyl-L-glutamate. Acetyl-CoA + L-Glutamate <=> CoA + N-Acetyl-L-glutamate (R00259, EC 2.3.1.1). Catalysed by glutamate N-acetyltransferase / amino-acid N-acetyltransferase: NGK_1981; amino-acid N-acetyltransferase: NGK_0035.
* N-Acetyl-L-glutamate <=> N-Acetyl-L-glutamate 5-phosphate. ATP + N-Acetyl-L-glutamate <=> ADP + N-Acetyl-L-glutamate 5-phosphate (R02649, EC 2.7.2.8). Catalysed by acetylglutamate kinase: NGK_0964.
* Uroporphyrinogen I <=> Coproporphyrinogen I. Uroporphyrinogen I <=> Coproporphyrinogen I + 4 CO2 (R04972, EC 4.1.1.37). Catalysed by uroporphyrinogen decarboxylase: NGK_0519.
* Heme <=> Biliverdin-IX-delta. Heme + 3 Reduced acceptor + 3 Oxygen <=> Biliverdin-IX-delta + CO + Fe2+ + 3 Acceptor + 3 H2O (R11816, EC 1.14.99.58). Catalysed by heme oxygenase (biliverdin-IX-beta and delta-forming): NGK_1541.
* 3-Phospho-D-glycerate <=> 3-Phospho-D-glyceroyl phosphate. ATP + 3-Phospho-D-glycerate <=> ADP + 3-Phospho-D-glyceroyl phosphate (R01512, EC 2.7.2.3). Catalysed by phosphoglycerate kinase: NGK_2334.
* L-Serine <=> Pyruvate. L-Serine <=> Pyruvate + Ammonia (R00220, EC 4.3.1.17, 4.3.1.19). Catalysed by L-serine dehydratase: NGK_2503; threonine dehydratase: NGK_0614.
* L-Serine <=> O-Phospho-L-serine. O-Phospho-L-serine + H2O <=> L-Serine + Orthophosphate (R00582, EC 3.1.3.3). Catalysed by phosphoserine phosphatase: NGK_1733.
* O-Phospho-L-serine <=> 3-Phosphonooxypyruvate. O-Phospho-L-serine + 2-Oxoglutarate <=> 3-Phosphonooxypyruvate + L-Glutamate (R04173, EC 2.6.1.52). Catalysed by phosphoserine aminotransferase: NGK_1500.
* 2-(2'-Methylthio)ethylmalic acid <=> 3-(2'-Methylthio)ethylmalic acid (R08620, EC 4.2.1.170). Catalysed by 3-isopropylmalate/(R)-2-methylmalate dehydratase large subunit: NGK_1227.
* 2-Oxo-5-methylthiopentanoic acid <=> Homomethionine. 2-Oxo-5-methylthiopentanoic acid + L-Amino acid <=> Homomethionine + 2-Oxo acid (R08622, EC 2.6.1.-). Catalysed by branched-chain amino acid aminotransferase: NGK_2052.
* L-Homocysteine <=> L-Methionine. 5-Methyltetrahydropteroyltri-L-glutamate + L-Homocysteine <=> Tetrahydropteroyltri-L-glutamate + L-Methionine (R04405, EC 2.1.1.14). Catalysed by 5-methyltetrahydropteroyltriglutamate--homocysteine methyltransferase: NGK_0871.
* D-Glycerate <=> 2-Phospho-D-glycerate. D-Glycerate + ATP <=> 2-Phospho-D-glycerate + ADP (R08572, EC 2.7.1.165). Catalysed by glycerate 2-kinase: NGK_1389.
* 2-Phospho-D-glycerate <=> Phosphoenolpyruvate. 2-Phospho-D-glycerate <=> Phosphoenolpyruvate + H2O (R00658, EC 4.2.1.11). Catalysed by enolase 1/2/3: NGK_1298.
* 2-Phospho-D-glycerate <=> 3-Phospho-D-glycerate (R01518, EC 5.4.2.11). Catalysed by 2,3-bisphosphoglycerate-dependent phosphoglycerate mutase: NGK_0248.
* Ammonia <=> L-Glutamine. L-Glutamine + H2O <=> L-Glutamate + Ammonia (R00256, EC 6.3.5.5). Catalysed by carbamoyl-phosphate synthase large subunit: NGK_0061, NGK_0062; carbamoyl-phosphate synthase small subunit: NGK_0067.
* L-Proline <=> (S)-1-Pyrroline-5-carboxylate. L-Proline + NAD+ <=> (S)-1-Pyrroline-5-carboxylate + NADH + H+ (R01248, EC 1.5.1.2). Catalysed by pyrroline-5-carboxylate reductase: NGK_2352.
* L-Proline <=> (S)-1-Pyrroline-5-carboxylate. L-Proline + NADP+ <=> (S)-1-Pyrroline-5-carboxylate + NADPH + H+ (R01251, EC 1.5.1.2). Catalysed by pyrroline-5-carboxylate reductase: NGK_2352.
* L-Proline <=> (S)-1-Pyrroline-5-carboxylate. L-Proline + Quinone <=> (S)-1-Pyrroline-5-carboxylate + Hydroquinone (R01253, EC 1.5.5.2). Catalysed by RHH-type transcriptional regulator, proline utilization regulon repressor / proline dehydrogenase / delta 1-pyrroline-5-carboxylate dehydrogenase: NGK_1846.
* CDP-diacylglycerol <=> Phosphatidylserine. CDP-diacylglycerol + L-Serine <=> CMP + Phosphatidylserine (R01800, EC 2.7.8.8). Catalysed by CDP-diacylglycerol---serine O-phosphatidyltransferase: NGK_1333.
* Phosphatidylserine <=> Phosphatidylethanolamine. Phosphatidylserine <=> Phosphatidylethanolamine + CO2 (R02055, EC 4.1.1.65). Catalysed by phosphatidylserine decarboxylase: NGK_0310.
* Phosphatidate <=> CDP-diacylglycerol. CTP + Phosphatidate <=> Diphosphate + CDP-diacylglycerol (R01799, EC 2.7.7.41). Catalysed by phosphatidate cytidylyltransferase: NGK_2476.
* Phosphatidate <=> 1-Acyl-sn-glycerol 3-phosphate. Phosphatidate + CoA <=> 1-Acyl-sn-glycerol 3-phosphate + Acyl-CoA (R02241, EC 2.3.1.51). Catalysed by 1-acyl-sn-glycerol-3-phosphate acyltransferase: NGK_1305, NGK_2530.
* 1,2-Diacyl-sn-glycerol <=> Phosphatidate. ATP + 1,2-Diacyl-sn-glycerol <=> ADP + Phosphatidate (R02240, EC 2.7.1.107). Catalysed by diacylglycerol kinase (ATP): NGK_0296.
* Phosphatidylcholine <=> (9Z,12Z,15Z)-Octadecatrienoic acid. Phosphatidylcholine + H2O <=> 1-Acyl-sn-glycero-3-phosphocholine + (9Z,12Z,15Z)-Octadecatrienoic acid (R07859, EC 3.1.1.4). Catalysed by phospholipase A1/A2: NGK_1764.
* Phosphatidylcholine <=> (9Z,12Z,15Z)-Octadecatrienoic acid. Phosphatidylcholine + H2O <=> 2-Acyl-sn-glycero-3-phosphocholine + (9Z,12Z,15Z)-Octadecatrienoic acid (R07860, EC 3.1.1.32). Catalysed by phospholipase A1/A2: NGK_1764.
* ADP <=> ATP. ATP + NDP <=> ADP + Nucleoside triphosphate (R00331, EC 2.7.4.6). Catalysed by nucleoside-diphosphate kinase: NGK_1320.
* L-Glutamate 5-semialdehyde <=> L-Glutamyl 5-phosphate. L-Glutamate 5-semialdehyde + Orthophosphate + NADP+ <=> L-Glutamyl 5-phosphate + NADPH + H+ (R03313, EC 1.2.1.41). Catalysed by glutamate-5-semialdehyde dehydrogenase: NGK_0956.
* N-Acetyl-L-glutamate 5-semialdehyde <=> N-Acetyl-L-glutamate 5-phosphate. N-Acetyl-L-glutamate 5-semialdehyde + Orthophosphate + NADP+ <=> N-Acetyl-L-glutamate 5-phosphate + NADPH + H+ (R03443, EC 1.2.1.38). Catalysed by N-acetyl-gamma-glutamyl-phosphate reductase: NGK_0164.
* S-Adenosylmethioninamine + Putrescine <=> Spermidine. S-Adenosylmethioninamine + Putrescine <=> 5'-Methylthioadenosine + Spermidine (R01920, EC 2.5.1.16). Catalysed by spermidine synthase: NGK_0604.
* sn-Glycerol 3-phosphate <=> Glycerone phosphate. sn-Glycerol 3-phosphate + NAD+ <=> Glycerone phosphate + NADH + H+ (R00842, EC 1.1.1.94). Catalysed by glycerol-3-phosphate dehydrogenase (NAD(P)+): NGK_2215.
* sn-Glycerol 3-phosphate <=> Glycerone phosphate. sn-Glycerol 3-phosphate + NADP+ <=> Glycerone phosphate + NADPH + H+ (R00844, EC 1.1.1.94). Catalysed by glycerol-3-phosphate dehydrogenase (NAD(P)+): NGK_2215.
* sn-Glycerol 3-phosphate <=> 1-Acyl-sn-glycerol 3-phosphate. Acyl phosphate + sn-Glycerol 3-phosphate <=> 1-Acyl-sn-glycerol 3-phosphate + Orthophosphate (R12241, EC 2.3.1.275). Catalysed by acyl phosphate:glycerol-3-phosphate acyltransferase: NGK_0948.
* D-Ribulose 5-phosphate <=> D-Xylulose 5-phosphate (R01529, EC 5.1.3.1). Catalysed by ribulose-phosphate 3-epimerase: NGK_1119.
* 2-Polyprenyl-6-methoxy-1,4-benzoquinone <=> 2-Polyprenyl-3-methyl-6-methoxy-1,4-benzoquinone. 2-Polyprenyl-6-methoxy-1,4-benzoquinone + S-Adenosyl-L-methionine <=> 2-Polyprenyl-3-methyl-6-methoxy-1,4-benzoquinone + S-Adenosyl-L-homocysteine (R08774). Catalysed by demethylmenaquinone methyltransferase / 2-methoxy-6-polyprenyl-1,4-benzoquinol methylase: NGK_0471.
* D-Fructose 1,6-bisphosphate <=> Glycerone phosphate + D-Glyceraldehyde 3-phosphate (R01068, EC 4.1.2.13). Catalysed by fructose-bisphosphate aldolase, class II: NGK_0042.
* D-Glyceraldehyde 3-phosphate <=> Glycerone phosphate (R01015, EC 5.3.1.1). Catalysed by triosephosphate isomerase (TIM): NGK_0023.
* D-Glyceraldehyde 3-phosphate <=> 3-Phospho-D-glyceroyl phosphate. D-Glyceraldehyde 3-phosphate + Orthophosphate + NAD+ <=> 3-Phospho-D-glyceroyl phosphate + NADH + H+ (R01061, EC 1.2.1.12). Catalysed by glyceraldehyde 3-phosphate dehydrogenase (phosphorylating): NGK_2321, NGK_2498.
* D-Glyceraldehyde 3-phosphate + D-Fructose 6-phosphate <=> D-Erythrose 4-phosphate + D-Xylulose 5-phosphate. D-Fructose 6-phosphate + D-Glyceraldehyde 3-phosphate <=> D-Erythrose 4-phosphate + D-Xylulose 5-phosphate (R01067, EC 2.2.1.1). Catalysed by transketolase: NGK_0759.
* D-Glyceraldehyde 3-phosphate + Sedoheptulose 7-phosphate <=> D-Xylulose 5-phosphate + D-Ribose 5-phosphate. Sedoheptulose 7-phosphate + D-Glyceraldehyde 3-phosphate <=> D-Ribose 5-phosphate + D-Xylulose 5-phosphate (R01641, EC 2.2.1.1). Catalysed by transketolase: NGK_0759.
* D-Ribose 5-phosphate <=> 5-Phospho-alpha-D-ribose 1-diphosphate. ATP + D-Ribose 5-phosphate <=> AMP + 5-Phospho-alpha-D-ribose 1-diphosphate (R01049, EC 2.7.6.1). Catalysed by ribose-phosphate pyrophosphokinase: NGK_0611.
* D-Ribose 5-phosphate <=> D-Ribulose 5-phosphate (R01056, EC 5.3.1.6). Catalysed by ribose 5-phosphate isomerase A: NGK_0826.
* D-Glyceraldehyde 3-phosphate + Sedoheptulose 7-phosphate <=> D-Erythrose 4-phosphate + D-Fructose 6-phosphate. Sedoheptulose 7-phosphate + D-Glyceraldehyde 3-phosphate <=> D-Erythrose 4-phosphate + D-Fructose 6-phosphate (R08575, EC 2.2.1.2). Catalysed by transaldolase: NGK_1913.
* D-Fructose 6-phosphate <=> D-Fructose 1,6-bisphosphate. D-Fructose 1,6-bisphosphate + H2O <=> D-Fructose 6-phosphate + Orthophosphate (R00762, EC 3.1.3.11). Catalysed by fructose-1,6-bisphosphatase I: NGK_0944.
* 2-Oxoadipate <=> Glutaryl-CoA. 2-Oxoadipate + CoA + NAD+ <=> Glutaryl-CoA + CO2 + NADH + H+ (R01933, EC 1.2.1.-). Catalysed by dihydrolipoyl dehydrogenase: NGK_0874, NGK_0885, NGK_1362; 2-oxoglutarate dehydrogenase E2 component (dihydrolipoamide succinyltransferase): NGK_0883.
* Indole <=> L-Tryptophan. L-Serine + Indole <=> L-Tryptophan + H2O (R00674, EC 4.2.1.20). Catalysed by tryptophan synthase alpha chain: NGK_0383; tryptophan synthase beta chain: NGK_0418.
* L-Arginine <=> Agmatine. L-Arginine <=> Agmatine + CO2 (R00566, EC 4.1.1.19). Catalysed by arginine decarboxylase: NGK_1759.
* Agmatine <=> Putrescine. Agmatine + H2O <=> Putrescine + Urea (R01157, EC 3.5.3.11). Catalysed by agmatinase: NGK_1758.
* Prephenate <=> 3-(4-Hydroxyphenyl)pyruvate. Prephenate + NAD+ <=> 3-(4-Hydroxyphenyl)pyruvate + CO2 + NADH + H+ (R01728, EC 1.3.1.12). Catalysed by prephenate dehydrogenase: NGK_1801.
* Isocitrate <=> Oxalosuccinate. Isocitrate + NADP+ <=> Oxalosuccinate + NADPH + H+ (R01899, EC 1.1.1.42). Catalysed by isocitrate dehydrogenase: NGK_0685.
* Oxalosuccinate <=> 2-Oxoglutarate. Oxalosuccinate <=> 2-Oxoglutarate + CO2 (R00268, EC 1.1.1.42). Catalysed by isocitrate dehydrogenase: NGK_0685.
* (S)-Malate <=> Oxaloacetate. (S)-Malate + Quinone <=> Oxaloacetate + Hydroquinone (R00361, EC 1.1.5.4). Catalysed by malate dehydrogenase (quinone): NGK_2261.
* (S)-Malate <=> Fumarate. (S)-Malate <=> Fumarate + H2O (R01082, EC 4.2.1.2). Catalysed by fumarate hydratase, class I: NGK_2008; fumarate hydratase, class II: NGK_0758.
* D-Glucose 1-phosphate <=> alpha-D-Glucose 6-phosphate (R00959, EC 5.4.2.2). Catalysed by phosphomannomutase / phosphoglucomutase: NGK_0533.
* alpha-D-Glucose 6-phosphate <=> beta-D-Glucose 6-phosphate (R02739, EC 5.3.1.9). Catalysed by glucose-6-phosphate isomerase: NGK_1169, NGK_2055.
* beta-D-Glucose 6-phosphate <=> D-Glucono-1,5-lactone 6-phosphate. beta-D-Glucose 6-phosphate + NADP+ <=> D-Glucono-1,5-lactone 6-phosphate + NADPH + H+ (R02736, EC 1.1.1.363, 1.1.1.49). Catalysed by glucose-6-phosphate 1-dehydrogenase: NGK_1174.
* D-Glucono-1,5-lactone 6-phosphate <=> 6-Phospho-D-gluconate. D-Glucono-1,5-lactone 6-phosphate + H2O <=> 6-Phospho-D-gluconate (R02035, EC 3.1.1.31). Catalysed by 6-phosphogluconolactonase: NGK_1173.
* 6-Phospho-D-gluconate <=> D-Ribulose 5-phosphate. 6-Phospho-D-gluconate + NADP+ <=> D-Ribulose 5-phosphate + CO2 + NADPH + H+ (R01528, EC 1.1.1.44). Catalysed by 6-phosphogluconate dehydrogenase: NGK_2339.
* 6-Phospho-D-gluconate <=> D-Ribulose 5-phosphate. 6-Phospho-D-gluconate + NAD+ <=> D-Ribulose 5-phosphate + CO2 + NADH + H+ (R10221, EC 1.1.1.343). Catalysed by 6-phosphogluconate dehydrogenase: NGK_2339.
* beta-D-Glucose 6-phosphate <=> D-Glucono-1,5-lactone 6-phosphate. beta-D-Glucose 6-phosphate + NAD+ <=> D-Glucono-1,5-lactone 6-phosphate + NADH + H+ (R10907, EC 1.1.1.363). Catalysed by glucose-6-phosphate 1-dehydrogenase: NGK_1174.
* alpha-D-Glucose 6-phosphate <=> beta-D-Fructose 6-phosphate (R02740, EC 5.3.1.9). Catalysed by glucose-6-phosphate isomerase: NGK_1169, NGK_2055.
* alpha-D-Glucose 6-phosphate <=> D-Fructose 6-phosphate (R13199, EC 5.3.1.9). Catalysed by glucose-6-phosphate isomerase: NGK_1169, NGK_2055.
* D-Glucose 1-phosphate <=> D-Glucose 6-phosphate (R08639, EC 5.4.2.2). Catalysed by phosphomannomutase / phosphoglucomutase: NGK_0533.
* D-Glucose 6-phosphate <=> D-Glucose. ATP + D-Glucose <=> ADP + D-Glucose 6-phosphate (R00299, EC 2.7.1.2). Catalysed by glucokinase: NGK_1172.
* D-Gluconic acid <=> 6-Phospho-D-gluconate. ATP + D-Gluconic acid <=> ADP + 6-Phospho-D-gluconate (R01737, EC 2.7.1.12). Catalysed by gluconokinase: NGK_2538.
* D-Glucose 6-phosphate <=> D-Fructose 6-phosphate (R00771, EC 5.3.1.9). Catalysed by glucose-6-phosphate isomerase: NGK_1169, NGK_2055.
* 1D-myo-Inositol 3-phosphate <=> myo-Inositol. 1D-myo-Inositol 3-phosphate + H2O <=> myo-Inositol + Orthophosphate (R01187, EC 3.1.3.25). Catalysed by myo-inositol-1(or 4)-monophosphatase: NGK_1235, NGK_2639.
* L-Homoserine <=> O-Succinyl-L-homoserine. Succinyl-CoA + L-Homoserine <=> CoA + O-Succinyl-L-homoserine (R01777, EC 2.3.1.46). Catalysed by homoserine O-acetyltransferase/O-succinyltransferase: NGK_0866.
* O-Succinyl-L-homoserine <=> Succinate + L-Cystathionine. O-Succinyl-L-homoserine + L-Cysteine <=> L-Cystathionine + Succinate (R03260, EC 2.5.1.48). Catalysed by cystathionine gamma-synthase: NGK_0546.
* Succinate <=> Succinyl-CoA. ATP + Succinate + CoA <=> ADP + Orthophosphate + Succinyl-CoA (R00405, EC 6.2.1.5). Catalysed by succinyl-CoA synthetase alpha subunit: NGK_0888; succinyl-CoA synthetase beta subunit: NGK_0887.
* Succinate <=> Fumarate. Quinone + Succinate <=> Hydroquinone + Fumarate (R02164, EC 1.3.5.1). Catalysed by succinate dehydrogenase flavoprotein subunit: NGK_0878; succinate dehydrogenase iron-sulfur subunit: NGK_0879; succinate dehydrogenase cytochrome b subunit: NGK_0876; succinate dehydrogenase membrane anchor subunit: NGK_0877.
* L-Threonine <=> 2-Oxobutanoate. L-Threonine <=> 2-Oxobutanoate + Ammonia (R00996, EC 4.3.1.19). Catalysed by threonine dehydratase: NGK_0614.
* Fe-coproporphyrin III <=> Coproporphyrin III. Fe-coproporphyrin III + 2 H+ <=> Coproporphyrin III + Fe2+ (R11329, EC 4.99.1.9). Catalysed by protoporphyrin/coproporphyrin ferrochelatase: NGK_0441.
* Aminofructose 6-phosphate <=> Iminoerythrose 4-phosphate. Aminofructose 6-phosphate + D-Ribose 5-phosphate <=> Iminoerythrose 4-phosphate + Sedoheptulose 7-phosphate (R06590, EC 2.2.1.1). Catalysed by transketolase: NGK_0759.
* AMP <=> ADP. ATP + AMP <=> 2 ADP (R00127, EC 2.7.4.3). Catalysed by adenylate kinase: NGK_0562.
* IMP <=> 1-(5'-Phosphoribosyl)-5-formamido-4-imidazolecarboxamide. IMP + H2O <=> 1-(5'-Phosphoribosyl)-5-formamido-4-imidazolecarboxamide (R01127, EC 3.5.4.10). Catalysed by phosphoribosylaminoimidazolecarboxamide formyltransferase / IMP cyclohydrolase: NGK_1731.
* IMP <=> Xanthosine 5'-phosphate. IMP + NAD+ + H2O <=> Xanthosine 5'-phosphate + NADH + H+ (R01130, EC 1.1.1.205). Catalysed by IMP dehydrogenase: NGK_1012.
* Xanthosine 5'-phosphate <=> Xanthine. Xanthosine 5'-phosphate + Diphosphate <=> Xanthine + 5-Phospho-alpha-D-ribose 1-diphosphate (R02142, EC 2.4.2.8). Catalysed by hypoxanthine phosphoribosyltransferase: NGK_2201.
* Xanthosine 5'-phosphate <=> Xanthosine. Xanthosine 5'-phosphate + H2O <=> Xanthosine + Orthophosphate (R02719, EC 3.1.3.5). Catalysed by 5'/3'-nucleotidase: NGK_0724.
* L-Asparagine <=> L-Aspartate. L-Asparagine + H2O <=> L-Aspartate + Ammonia (R00485, EC 3.5.1.1). Catalysed by L-asparaginase: NGK_1564.
* Sulfate <=> Adenylyl sulfate. ATP + Sulfate <=> Diphosphate + Adenylyl sulfate (R00529, EC 2.7.7.4). Catalysed by sulfate adenylyltransferase subunit 1: NGK_1004.
* Ethanol <=> Acetaldehyde. Ethanol + NAD+ <=> Acetaldehyde + NADH + H+ (R00754, EC 1.1.1.1). Catalysed by S-(hydroxymethyl)glutathione dehydrogenase / alcohol dehydrogenase: NGK_1316, NGK_1317.
* 5-Phosphoribosylamine <=> 5-Phospho-alpha-D-ribose 1-diphosphate. 5-Phosphoribosylamine + Diphosphate + L-Glutamate <=> L-Glutamine + 5-Phospho-alpha-D-ribose 1-diphosphate + H2O (R01072, EC 2.4.2.14). Catalysed by amidophosphoribosyltransferase: NGK_0405.
* L-Leucine <=> 4-Methyl-2-oxopentanoate. L-Leucine + 2-Oxoglutarate <=> 4-Methyl-2-oxopentanoate + L-Glutamate (R01090, EC 2.6.1.42). Catalysed by branched-chain amino acid aminotransferase: NGK_2052.
* alpha-D-Glucose <=> beta-D-Glucose (R01602, EC 5.1.3.3). Catalysed by aldose 1-epimerase: NGK_1868.
* beta-D-Glucose <=> beta-D-Glucose 6-phosphate. ATP + beta-D-Glucose <=> ADP + beta-D-Glucose 6-phosphate (R01600, EC 2.7.1.2). Catalysed by glucokinase: NGK_1172.
* Apo-[acyl-carrier protein] <=> Acyl-carrier protein. CoA + Apo-[acyl-carrier protein] <=> Adenosine 3',5'-bisphosphate + Acyl-carrier protein (R01625, EC 2.7.8.7). Catalysed by holo-[acyl-carrier protein] synthase: NGK_1789.
* alpha-D-Glucose <=> alpha-D-Glucose 6-phosphate. ATP + alpha-D-Glucose <=> ADP + alpha-D-Glucose 6-phosphate (R01786, EC 2.7.1.2). Catalysed by glucokinase: NGK_1172.
* N-Acetylornithine <=> N-Acetyl-L-glutamate 5-semialdehyde. N-Acetylornithine + 2-Oxoglutarate <=> N-Acetyl-L-glutamate 5-semialdehyde + L-Glutamate (R02283, EC 2.6.1.11). Catalysed by acetylornithine/N-succinyldiaminopimelate aminotransferase: NGK_1267.
* (R,R)-Butane-2,3-diol <=> (R)-Acetoin. (R,R)-Butane-2,3-diol + NAD+ <=> (R)-Acetoin + NADH + H+ (R02946, EC 1.1.1.4). Catalysed by (R,R)-butanediol dehydrogenase / meso-butanediol dehydrogenase / diacetyl reductase: NGK_0240.
* 5-Phosphoribosylamine <=> 5'-Phosphoribosylglycinamide. ATP + 5-Phosphoribosylamine + Glycine <=> ADP + Orthophosphate + 5'-Phosphoribosylglycinamide (R04144, EC 6.3.4.13). Catalysed by phosphoribosylamine---glycine ligase: NGK_2312.
* 5'-Phosphoribosylglycinamide <=> 5'-Phosphoribosyl-N-formylglycinamide. 10-Formyltetrahydrofolate + 5'-Phosphoribosylglycinamide <=> Tetrahydrofolate + 5'-Phosphoribosyl-N-formylglycinamide (R04325, EC 2.1.2.2). Catalysed by phosphoribosylglycinamide formyltransferase 1: NGK_0286.
* 5'-Phosphoribosyl-N-formylglycinamide <=> 2-(Formamido)-N1-(5'-phosphoribosyl)acetamidine. ATP + 5'-Phosphoribosyl-N-formylglycinamide + L-Glutamine + H2O <=> ADP + Orthophosphate + 2-(Formamido)-N1-(5'-phosphoribosyl)acetamidine + L-Glutamate (R04463, EC 6.3.5.3). Catalysed by phosphoribosylformylglycinamidine synthase: NGK_1970.
* 2-(Formamido)-N1-(5'-phosphoribosyl)acetamidine <=> Aminoimidazole ribotide. ATP + 2-(Formamido)-N1-(5'-phosphoribosyl)acetamidine <=> ADP + Orthophosphate + Aminoimidazole ribotide (R04208, EC 6.3.3.1). Catalysed by phosphoribosylformylglycinamidine cyclo-ligase: NGK_1406.
* Aminoimidazole ribotide <=> 5-Carboxyamino-1-(5-phospho-D-ribosyl)imidazole. ATP + Aminoimidazole ribotide + HCO3- <=> ADP + Orthophosphate + 5-Carboxyamino-1-(5-phospho-D-ribosyl)imidazole (R07404, EC 6.3.4.18). Catalysed by 5-(carboxyamino)imidazole ribonucleotide synthase: NGK_0930.
* 5-Carboxyamino-1-(5-phospho-D-ribosyl)imidazole <=> 1-(5-Phospho-D-ribosyl)-5-amino-4-imidazolecarboxylate (R07405, EC 5.4.99.18). Catalysed by 5-(carboxyamino)imidazole ribonucleotide mutase: NGK_1130.
* 1-(5-Phospho-D-ribosyl)-5-amino-4-imidazolecarboxylate <=> 1-(5'-Phosphoribosyl)-5-amino-4-(N-succinocarboxamide)-imidazole. ATP + 1-(5-Phospho-D-ribosyl)-5-amino-4-imidazolecarboxylate + L-Aspartate <=> ADP + Orthophosphate + 1-(5'-Phosphoribosyl)-5-amino-4-(N-succinocarboxamide)-imidazole (R04591, EC 6.3.2.6). Catalysed by phosphoribosylaminoimidazole-succinocarboxamide synthase: NGK_0487.
* 1-(5'-Phosphoribosyl)-5-amino-4-(N-succinocarboxamide)-imidazole <=> 1-(5'-Phosphoribosyl)-5-amino-4-imidazolecarboxamide. 1-(5'-Phosphoribosyl)-5-amino-4-(N-succinocarboxamide)-imidazole <=> Fumarate + 1-(5'-Phosphoribosyl)-5-amino-4-imidazolecarboxamide (R04559, EC 4.3.2.2). Catalysed by adenylosuccinate lyase: NGK_2109.
* 1-(5'-Phosphoribosyl)-5-amino-4-imidazolecarboxamide <=> 1-(5'-Phosphoribosyl)-5-formamido-4-imidazolecarboxamide. 10-Formyltetrahydrofolate + 1-(5'-Phosphoribosyl)-5-amino-4-imidazolecarboxamide <=> Tetrahydrofolate + 1-(5'-Phosphoribosyl)-5-formamido-4-imidazolecarboxamide (R04560, EC 2.1.2.3). Catalysed by phosphoribosylaminoimidazolecarboxamide formyltransferase / IMP cyclohydrolase: NGK_1731.
* 2-Octaprenyl-6-methoxy-1,4-benzoquinone <=> 2-Octaprenyl-3-methyl-6-methoxy-1,4-benzoquinone. 2-Octaprenyl-6-methoxy-1,4-benzoquinone + S-Adenosyl-L-methionine <=> 2-Octaprenyl-3-methyl-6-methoxy-1,4-benzoquinone + S-Adenosyl-L-homocysteine (R04990). Catalysed by demethylmenaquinone methyltransferase / 2-methoxy-6-polyprenyl-1,4-benzoquinol methylase: NGK_0471.
* 2-Octaprenyl-3-methyl-5-hydroxy-6-methoxy-1,4-benzoquinone <=> Ubiquinone-8. 2-Octaprenyl-3-methyl-5-hydroxy-6-methoxy-1,4-benzoquinone + S-Adenosyl-L-methionine <=> Ubiquinone-8 + S-Adenosyl-L-homocysteine (R05614, EC 2.1.1.64). Catalysed by 2-polyprenyl-6-hydroxyphenyl methylase / 3-demethylubiquinone-9 3-methyltransferase: NGK_2536.
* meso-2,3-Butanediol <=> (S)-Acetoin. meso-2,3-Butanediol + NAD+ <=> (S)-Acetoin + NADH + H+ (R10504, EC 1.1.1.-). Catalysed by (R,R)-butanediol dehydrogenase / meso-butanediol dehydrogenase / diacetyl reductase: NGK_0240.
* UDP-glucose <=> D-Glucose 1-phosphate. UTP + D-Glucose 1-phosphate <=> Diphosphate + UDP-glucose (R00289, EC 2.7.7.9). Catalysed by UTP--glucose-1-phosphate uridylyltransferase: NGK_0355.
* Prephytoene diphosphate <=> all-trans-Phytoene + Diphosphate (R07270, EC 2.5.1.32). Catalysed by 15-cis-phytoene synthase: NGK_0978.
* Enzyme N6-(dihydrolipoyl)lysine + NAD+ <=> Enzyme N6-(lipoyl)lysine + NADH + H+ (R07618, EC 1.8.1.4). Catalysed by dihydrolipoyl dehydrogenase: NGK_0874, NGK_0885, NGK_1362.

## Other genes on the map
* NGK_2652: fatty acid/phospholipid synthesis protein [K03621; EC 2.3.1.274]

## Modules complete in this genome
* Valine/isoleucine biosynthesis, pyruvate => valine / 2-oxobutanoate => isoleucine (M00019)
* Cysteine biosynthesis, serine => cysteine (M00021)
* Shikimate pathway, phosphoenolpyruvate + erythrose-4P => chorismate (M00022)
* Tryptophan biosynthesis, chorismate => tryptophan (M00023)
* Phenylalanine biosynthesis, chorismate => phenylpyruvate => phenylalanine (M00024)
* Histidine biosynthesis, PRPP => histidine (M00026)
* Threonine biosynthesis, aspartate => homoserine => threonine (M00018)
* Heme biosynthesis, plants and bacteria, glutamate => heme (M00121)
* Leucine biosynthesis, 2-oxoisovalerate => 2-oxoisocaproate (M00432)
* dTDP-L-Rha biosynthesis, Glc-1P => dTDP-L-Rha (M00793)

## Related pathways
* Glycolysis / Gluconeogenesis; Citrate cycle (TCA cycle); Pentose phosphate pathway; Ubiquinone and other terpenoid-quinone biosynthesis; Arginine biosynthesis; Purine metabolism; Alanine, aspartate and glutamate metabolism; Glycine, serine and threonine metabolism; Monobactam biosynthesis; Cysteine and methionine metabolism; Valine, leucine and isoleucine degradation; Valine, leucine and isoleucine biosynthesis; Lysine biosynthesis; Carbapenem biosynthesis; Histidine metabolism; Tryptophan metabolism; Phenylalanine, tyrosine and tryptophan biosynthesis; Novobiocin biosynthesis; Cyanoamino acid metabolism; Starch and sucrose metabolism; Streptomycin biosynthesis; Polyketide sugar unit biosynthesis; Acarbose and validamycin biosynthesis; Glycerophospholipid metabolism; alpha-Linolenic acid metabolism; Glyoxylate and dicarboxylate metabolism; Butanoate metabolism; Riboflavin metabolism; Pantothenate and CoA biosynthesis; Porphyrin metabolism; Terpenoid backbone biosynthesis; Carotenoid biosynthesis; Biosynthesis of various plant secondary metabolites
